Citrate cycle (TCA cycle) in Escherichia coli (strain 'clone D i2')
Subsystem of Path2Models BMID000000142537, a genome-scale metabolic model of Escherichia coli (strain 'clone D i2'). It holds 25 reactions and 44 genes.
The model assigns no subsystems; reactions are grouped by the KEGG pathway of their KEGG reaction, so a group may be only a fragment of its pathway. Arrows are two-way because the pipeline did not curate directions.

- H(+) + oxalatosuccinate(3-) <=> CO(2) + 2-oxoglutarate in the intracellular. oxalosuccinate carboxy-lyase (2-oxoglutarate-forming) (EC 1.1.1.41, 1.1.1.42, 4.1.1.-), encoded by i02_1359.
- 2 H(+) + 2-oxoglutarate + Thiamine diphosphate <=> CO(2) + 3-Carboxy-1-hydroxypropyl-ThPP in the intracellular. R00621 (EC 1.2.4.2), encoded by i02_0773 or i02_4617 or i02_0132 or i02_0774 or i02_4619 or i02_4620.
- [Dihydrolipoyllysine-residue succinyltransferase] S-succinyldihydrolipoyllysine + Thiamine diphosphate <=> 3-Carboxy-1-hydroxypropyl-ThPP + Enzyme N6-(lipoyl)lysine in the intracellular. R03316 (EC 1.2.4.2), encoded by i02_0773 or i02_4617 or i02_0132 or i02_0774 or i02_4619 or i02_4620.
- H(+) + [Dihydrolipoyllysine-residue acetyltransferase] S-acetyldihydrolipoyllysine + Thiamine diphosphate <=> 2-Hydroxyethyl-ThPP + Enzyme N6-(lipoyl)lysine in the intracellular. R03270 (EC 1.2.4.1), encoded by i02_0130 or i02_0131 or i02_0132 or i02_4620.
- H(+) + H(+) + pyruvate + Thiamine diphosphate <=> CO(2) + 2-Hydroxyethyl-ThPP in the intracellular. pyruvate:thiamin diphosphate acetaldehydetransferase (decarboxylating) (EC 1.2.4.1, 2.2.1.6, 4.1.1.1), encoded by i02_0130 or i02_0085 or i02_0086 or i02_4187 or i02_4188 or i02_4281 or i02_4282 or i02_0131 or i02_0132 or i02_4620.
- CO(2) + ADP + phosphoenolpyruvate <=> ATP + oxaloacetate in the intracellular. ATP:oxaloacetate carboxy-lyase (transphosphorylating;phosphoenolpyruvate-forming) (EC 4.1.1.49), encoded by i02_3847 or i02_4506.
- H2O + acetyl-CoA(4-) + oxaloacetate <=> H(+) + CoA + citrate in the intracellular. acetyl-CoA:oxaloacetate C-acetyltransferase (thioester-hydrolysing) (EC 2.3.3.1, 2.3.3.3, 4.1.3.7), encoded by i02_0767 or i02_0675 or i02_0676.
- H2O + cis-aconitate(3-) <=> citrate in the intracellular. citrate hydro-lyase (cis-aconitate-forming) (EC 4.2.1.3, 4.2.1.4), encoded by i02_0134 or i02_0815 or i02_1575.
- CoA + citrate + ATP <=> acetyl-CoA(4-) + oxaloacetate + ADP + phosphate in the intracellular. acetyl-CoA:oxaloacetate C-acetyltransferase [(pro-S)-carboxymethyl-forming, ADP-phosphorylating] (EC 2.3.3.8, 4.1.3.6), encoded by i02_0767 or i02_0675 or i02_0676.
- dihydrolipoylprotein + acetyl-CoA(4-) <=> CoA + [Dihydrolipoyllysine-residue acetyltransferase] S-acetyldihydrolipoyllysine in the intracellular. acetyl-CoA:enzyme N6-(dihydrolipoyl)lysine S-acetyltransferase (EC 2.3.1.12), encoded by i02_0131 or i02_0130 or i02_0132 or i02_4620.
- H(+) + CO(2) + reduced ferredoxin + acetyl-CoA(4-) <=> CoA + oxidized ferredoxin + pyruvate in the intracellular. pyruvate:ferredoxin 2-oxidoreductase (CoA-acetylating) (EC 1.2.7.-, 1.2.7.1), encoded by i02_0130 or i02_0131 or i02_0132 or i02_0872 or i02_0952 or i02_3560 or i02_4501 or i02_4620 or i02_1648.
- 2 H(+) + CO(2) + 2 reduced ferredoxin + succinyl-CoA(5-) <=> CoA + 2 oxidized ferredoxin + 2-oxoglutarate in the intracellular. 2-oxoglutarate:ferredoxin oxidoreductase (decarboxylating) (EC 1.2.7.3), encoded by i02_0132 or i02_0773 or i02_0774 or i02_4617 or i02_4619 or i02_4620.
- NAD(+) + isocitrate(3-) <=> NADH(2-) + CO(2) + 2-oxoglutarate in the intracellular. Isocitrate:NAD+ oxidoreductase (decarboxylating) (EC 1.1.1.286, 1.1.1.41), encoded by i02_1359.
- H(+) + oxaloacetate + GTP <=> CO(2) + GDP(2-) + phosphoenolpyruvate in the intracellular. GTP:oxaloacetate carboxy-lyase (adding GTP;phosphoenolpyruvate-forming) (EC 4.1.1.32), encoded by i02_3847 or i02_4506.
- H(+) + CO(2) + phosphoenolpyruvate + IDP <=> ITP(3-) + oxaloacetate in the intracellular. ITP:oxaloacetate carboxy-lyase (adding ITP; phosphoenolpyruvate-forming) (EC 4.1.1.32, 4.1.1.49), encoded by i02_3847 or i02_4506.
- H(+) + phosphate + IDP + succinyl-CoA(5-) <=> CoA + succinate(2-) + ITP(3-) in the intracellular. Succinate:CoA ligase (IDP-forming) (EC 6.2.1.4), encoded by i02_0775 or i02_0776 or i02_4621 or i02_4622.
- ADP + phosphate + succinyl-CoA(5-) <=> CoA + succinate(2-) + ATP in the intracellular. Succinate:CoA ligase (ADP-forming) (EC 6.2.1.4, 6.2.1.5), encoded by i02_0775 or i02_0776 or i02_4621 or i02_4622.
- H(+) + CoA + succinate(2-) + GTP <=> GDP(2-) + phosphate + succinyl-CoA(5-) in the intracellular. Succinate:CoA ligase (GDP-forming) (EC 6.2.1.4), encoded by i02_0775 or i02_0776 or i02_4621 or i02_4622.
- dihydrolipoylprotein + succinyl-CoA(5-) <=> CoA + [Dihydrolipoyllysine-residue succinyltransferase] S-succinyldihydrolipoyllysine in the intracellular. succinyl-CoA:enzyme N6-(dihydrolipoyl)lysine S-succinyltransferase (EC 2.3.1.61), encoded by i02_0774 or i02_4619 or i02_0132 or i02_0773 or i02_4617 or i02_4620.
- succinate(2-) + Ubiquinone <=> Ubiquinol + fumarate(2-) in the intracellular. Succinate:ubiquinone oxidoreductase (EC 1.3.5.1), encoded by i02_0769 or i02_0770 or i02_0771 or i02_0772 or i02_4747 or i02_4748 or i02_4749 or i02_4750.
- H2O + fumarate(2-) <=> (S)-malate in the intracellular. (S)-malate hydro-lyase (fumarate-forming) (EC 4.2.1.2), encoded by i02_1823 or i02_1824 or i02_4712.
- H(+) + NADH(2-) + oxaloacetate <=> NAD(+) + (S)-malate in the intracellular. (S)-malate:NAD+ oxidoreductase (EC 1.1.1.299, 1.1.1.37, 1.1.1.38), encoded by i02_3674.
- H(+) + NADH(2-) + Enzyme N6-(lipoyl)lysine <=> dihydrolipoylprotein + NAD(+) in the intracellular. enzyme N6-(dihydrolipoyl)lysine:NAD+ oxidoreductase (EC 1.8.1.4), encoded by i02_0132 or i02_4620 or i02_0773 or i02_0774 or i02_4617 or i02_4619 or i02_0130 or i02_0131.
- H(+) + oxalatosuccinate(3-) + NADPH <=> NADP(+) + isocitrate(3-) in the intracellular. Isocitrate:NADP+ oxidoreductase (EC 1.1.1.42), encoded by i02_1359.
- H2O + cis-aconitate(3-) <=> isocitrate(3-) in the intracellular. isocitrate hydro-lyase (cis-aconitate-forming) (EC 4.2.1.3), encoded by i02_0134 or i02_0815 or i02_1575.

Genes: i02_0130, i02_0085, i02_0086, i02_4187, i02_4188, i02_4281, i02_4282, i02_0131, i02_0132, i02_4620, i02_0773, i02_0774, i02_4617, i02_4619, i02_3847, i02_4506, i02_0775, i02_0776, i02_4621, i02_4622, i02_1359, i02_1823, i02_1824, i02_4712, i02_0134, i02_0815, i02_1575, i02_0767, i02_0675, i02_0676, i02_3674, i02_0872, i02_0952, i02_3560, i02_4501, i02_1648, i02_0769, i02_0770, i02_0771, i02_0772, i02_4747, i02_4748, i02_4749, i02_4750